Nicotinate and nicotinamide metabolism in Campylobacter fetus subsp. fetus
Subsystem of 32019.101 (emmamglass/PATHGENN), a genome-scale metabolic model of Campylobacter fetus subsp. fetus. It holds 13 reactions and 14 genes.
The model file names no subsystems; reactions are grouped by the subsystem or pathway that their identifiers have in BiGG, VMH, KEGG or MetaCyc, so a group may be only a fragment of its pathway.
Identifiers like cff:CFF8240_1195 are KEGG genes, often of other species, which seem to stand in for this genome's matching genes.

reaction | equation | compartment | EC | gene rule | PMID
rxn38696_c: Rxnbwi-19.X | ATP + NAD ⇌ NADP + ADP + H+ | cytosol | 2.7.1.23 | cff:CFF8240_1195 | -
rxn20661_c: Quinolinate Synthase | Iminoaspartate + Glycerone-phosphate → Quinolinate + 2 H2O + Phosphate + H+ | cytosol | 2.5.1.72 | cfv:CFVI03293_0723 or saga:M5M_19155 | -
rxn38181_c: NAD diphosphatase | H2O + NAD → AMP + 2 H+ + Nicotinamide ribonucleotide | cytosol | 3.6.1.22, 3.6.1.9 | nah:F5544_28270 | -
rxn35311_c: Atp:Nicotinamide-Nucleotide Adenylyltransferase, Nucleus | Nicotinamide ribonucleotide + ATP ⇌ NAD + PPi | cytosol | 2.7.7.1, 2.7.7.18 | chyo:CHH_0329 or cff:CFF8240_1430 | -
rxn30860_c: Nicotinamide ribonucleotide phosphohydrolase | H2O + Nicotinamide ribonucleotide ⇌ N-Ribosylnicotinamide + Phosphate | cytosol | 3.1.3.5 | mdv:C5Q96_06450 or cff:CFF8240_1753 or cff:CFF8240_0325 | -
rxn01669_c: Nicotinamide-D-ribonucleotide amidohydrolase | H2O + Nicotinamide ribonucleotide ⇌ NH3 + Nicotinate ribonucleotide | cytosol | 3.5.1.42 | cff:CFF8240_0608 | -
rxn35310_c: Atp:Nicotinamide-Nucleotide Adenylyltransferase, Nucleus | Nicotinate ribonucleotide + ATP → Deamido-NAD + PPi | cytosol | 2.7.7.1, 2.7.7.18 | chyo:CHH_0329 or cff:CFF8240_1430 | -
rxn02154_c: Deamino-NAD+ nucleotidohydrolase | H2O + Deamido-NAD ⇌ AMP + 2 H+ + Nicotinate ribonucleotide | cytosol | 3.6.1.22, 3.6.1.9 | nah:F5544_28270 | -
rxn02400_c: Nicotinate D-ribonucleotide phosphohydrolase | H2O + Nicotinate ribonucleotide → Nicotinate D-ribonucleoside + Phosphate | cytosol | 3.1.3.5 | mdv:C5Q96_06450 or cff:CFF8240_1753 or cff:CFF8240_0325 | -
rxn31946_c: Nicotinate Phosphoribosyltransferase | PPi + Nicotinate ribonucleotide ⇌ PRPP + Niacin | cytosol | 2.4.2.11 | aaxa:NCTC10138_01451 | -
rxn00941_c: Nicotinamide-D-Ribonucleotide:Diphosphate Phospho-Alpha-D-Ribosyltransferase | Nicotinamide + PRPP → PPi + Nicotinamide ribonucleotide | cytosol | 2.4.2.12 | cff:CFF8240_0022 | -
rxn32216_c: Nad(+) Synthetase | ATP + NH3 + Deamido-NAD → NAD + PPi + AMP + 2 H+ | cytosol | 6.3.1.5, 6.3.5.1 | cff:CFF8240_1078 | -
rxn33083_c: Nad(+) Synthase (Glutamine-Hydrolysing) | H2O + ATP + L-Glutamine + Deamido-NAD → NAD + PPi + AMP + L-Glutamate + 2 H+ | cytosol | 6.3.5.1 | hme:HFX_6167 | -

Genes: chyo:CHH_0329, cff:CFF8240_1430, cff:CFF8240_0022, cff:CFF8240_1195, mdv:C5Q96_06450, cff:CFF8240_1753, cff:CFF8240_0325, cfv:CFVI03293_0723, saga:M5M_19155, nah:F5544_28270, cff:CFF8240_0608, cff:CFF8240_1078, aaxa:NCTC10138_01451, hme:HFX_6167